Faecalibacterium_SEED_model (itsamit/Type-2-diabetes): Carbon fixation in photosynthetic organisms
Organism: an organism or community that the file does not name
3 reactions and 4 genes.
The model file names no subsystems; reactions are grouped by the subsystem or pathway that their identifiers have in BiGG, VMH, KEGG or MetaCyc, so a group may be only a fragment of its pathway.

- Sedoheptulose 1,7-bisphosphate ⇌ Glycerone-phosphate + D-Erythrose4-phosphate in the cytosol_0. Sedoheptulose 1,7-bisphosphate D-glyceraldehyde-3-phosphate-lyase (EC 4.1.2.-, 4.1.2.13), encoded by fig|6666666.1102738.peg.2803.
- D-fructose-6-phosphate + Glyceraldehyde3-phosphate ⇌ D-Xylulose5-phosphate + D-Erythrose4-phosphate in the cytosol_0. D Fructose 6 phosphate D glyceraldehyde 3 phosphate glycolaldehyde transferase (EC 2.2.1.1), encoded by fig|6666666.1102738.peg.2606 or fig|6666666.1102738.peg.2605.
- H2O + Sedoheptulose 1,7-bisphosphate → Phosphate + Sedoheptulose7-phosphate in the cytosol_0. Sedoheptulose 1,7-bisphosphate 1-phosphohydrolase (EC 3.1.3.11, 3.1.3.37), encoded by fig|6666666.1102738.peg.1860.

Genes: fig|6666666.1102738.peg.2803, fig|6666666.1102738.peg.1860, fig|6666666.1102738.peg.2606, fig|6666666.1102738.peg.2605